AGORA2 Roseburia nov ERR1022344: Pyruvate metabolism
Organism: Roseburia nov ERR1022344
16 reactions and 20 genes.

- Aminoacetaldehyde + H2O + NAD+ <-> Glycine + 2 H+ + NADH in the cytosol. aldehyde dehydrogenase (aminoacetaldehyde, nad[c]) (EC 1.2.1.3), encoded by ERR1022344.contigs.RAST.CDS.1194 or ERR1022344.contigs.RAST.CDS.1318. MetaNetX MNXR27865.
- D-Glyceraldehyde + H+ + NADH <-> Glycerol + NAD+ in the cytosol. alcohol dehydrogenase (glycerol) (EC 1.1.1.1), encoded by ERR1022344.contigs.RAST.CDS.1195 or ERR1022344.contigs.RAST.CDS.995 or ERR1022344.contigs.RAST.CDS.2785. MetaNetX MNXR68334.
- H2O + (R)-S-lactoylglutathionate(1-) -> Reduced glutathione + H+ + D-lactate in the cytosol. Hydroxyacylglutathione Hydrolase (EC 3.1.2.6), encoded by ERR1022344.contigs.RAST.CDS.563. Rhea 25248; KEGG R01736; MetaNetX MNXR100353.
- D-lactate + NAD+ <-> H+ + NADH + Pyruvate in the cytosol. D-Lactate Dehydrogenase (EC 1.1.1.28), no gene assigned. Rhea 16372; KEGG R00704; MetaNetX MNXR101037.
- CoA + Pyruvate -> Acetyl-CoA + Formate in the cytosol. pyruvate formate lyase (EC 2.3.1.54), encoded by ERR1022344.contigs.RAST.CDS.1094 or ERR1022344.contigs.RAST.CDS.1093. MetaNetX MNXR4175.
- Acetyl-CoA + Carboxybiotin-carboxyl-carrier protein -> Holocarboxylase (biotin covalent bound to Lys residue of apoC) + Malonyl-CoA in the cytosol. Acetyl-CoA:carbon-dioxide ligase (ADP-forming) (EC 6.4.1.2), encoded by (ERR1022344.contigs.RAST.CDS.2757 or ERR1022344.contigs.RAST.CDS.2445) and ERR1022344.contigs.RAST.CDS.2445. MetaNetX MNXR48676.
- Acetyl-CoA + CO2 + Reduced ferredoxin <-> CoA + Oxidized ferredoxin + H+ + Pyruvate in the cytosol. Pyruvate-flavodoxin oxidoreductase (EC 1.2.7.-) (EC 1.2.7.1), encoded by ERR1022344.contigs.RAST.CDS.1503. MetaNetX MNXR84837.
- Acetyl-CoA + phosphate <-> Acetyl phosphate + CoA in the cytosol. phosphotransacetylase (EC 2.3.1.8), encoded by ERR1022344.contigs.RAST.CDS.2386. MetaNetX MNXR4502.
- Acetate + ATP <-> Acetyl phosphate + ADP in the cytosol. acetate kinase (EC 2.7.2.1), encoded by ERR1022344.contigs.RAST.CDS.1013. MetaNetX MNXR390.
- Acetyl phosphate + H2O -> Acetate + H+ + phosphate in the cytosol. acylphosphatase (2) (EC 3.6.1.7), encoded by ERR1022344.contigs.RAST.CDS.79. MetaNetX MNXR461.
- 2 Ferricytochrome c + L-lactate -> 2 Ferrocytochrome C + 2 H+ + Pyruvate in the cytosol. L-Lactate dehydrogenase, irreversible, encoded by ERR1022344.contigs.RAST.CDS.1752 or ERR1022344.contigs.RAST.CDS.1104 or ERR1022344.contigs.RAST.CDS.1988.
- L-lactate + Ubiquinone-8 -> Pyruvate + Ubiquinol-8 in the cytosol. L-Lactate dehydrogenase (ubiquinone) (EC 1.1.2.3), encoded by ERR1022344.contigs.RAST.CDS.1104 or ERR1022344.contigs.RAST.CDS.1988 or ERR1022344.contigs.RAST.CDS.1752. MetaNetX MNXR55668.
- L-lactate + Menaquinone 8 -> Menaquinol 8 + Pyruvate in the cytosol. L-Lactate dehydrogenase (menaquinone) (EC 1.1.2.3), encoded by ERR1022344.contigs.RAST.CDS.1988 or ERR1022344.contigs.RAST.CDS.1104 or ERR1022344.contigs.RAST.CDS.1752. MetaNetX MNXR69304.
- L-malate + NADP+ -> CO2 + NADPH + Pyruvate in the cytosol. Malic Enzyme (NADP) (EC 1.1.1.40), encoded by ERR1022344.contigs.RAST.CDS.747. Rhea 18256; KEGG R00216; MetaNetX MNXR101443.
- Dihydroxyacetone phosphate -> methylglyoxal + phosphate in the cytosol. Methylglyoxal Synthase (EC 4.2.3.3), encoded by ERR1022344.contigs.RAST.CDS.196 or ERR1022344.contigs.RAST.CDS.1640. Rhea 17940; KEGG R01016; MetaNetX MNXR101551.
- H+ + Oxaloacetate + phosphate <-> CO2 + H2O + Phosphoenolpyruvate in the cytosol. phosphoenolpyruvate carboxylase, reversible (EC 4.1.1.31), no gene assigned. MetaNetX MNXR4381.

Genes: ERR1022344.contigs.RAST.CDS.1194, ERR1022344.contigs.RAST.CDS.1318, ERR1022344.contigs.RAST.CDS.2757, ERR1022344.contigs.RAST.CDS.2445, ERR1022344.contigs.RAST.CDS.1013, ERR1022344.contigs.RAST.CDS.79, ERR1022344.contigs.RAST.CDS.1195, ERR1022344.contigs.RAST.CDS.995, ERR1022344.contigs.RAST.CDS.2785, ERR1022344.contigs.RAST.CDS.563, ERR1022344.contigs.RAST.CDS.1752, ERR1022344.contigs.RAST.CDS.1104, ERR1022344.contigs.RAST.CDS.1988, ERR1022344.contigs.RAST.CDS.747, ERR1022344.contigs.RAST.CDS.196, ERR1022344.contigs.RAST.CDS.1640, ERR1022344.contigs.RAST.CDS.1094, ERR1022344.contigs.RAST.CDS.1093, ERR1022344.contigs.RAST.CDS.1503, ERR1022344.contigs.RAST.CDS.2386